# Cardiolipin Biosynthesis CL(i-14:0/a-13:0/i-18:0/i-15:0) (SMP0061056, PW062007)

Organism: Homo sapiens
Category: Disease

## Summary
Cardiolipin (CL) is an important component of the inner mitochondrial membrane where it constitutes about 20% of the total lipid composition. It is essential for the optimal function of numerous enzymes that are involved in mitochondrial energy metabolism. (Wikipedia) Cardiolipin biosynthesis occurs mainly in the mitochondria, but there also exists an alternative synthesis route for CDP-diacylglycerol that takes place in the endoplasmic reticulum. This second route may supplement this pathway. All membrane-localized enzymes are coloured dark green in the image. First, dihydroxyacetone phosphate (or glycerone phosphate) from glycolysis is used by the cytosolic enzyme glycerol-3-phosphate dehydrogenase [NAD(+)] to synthesize sn-glycerol 3-phosphate. Second, the mitochondrial outer membrane enzyme glycerol-3-phosphate acyltransferase esterifies an acyl-group to the sn-1 position of sn-glycerol 3-phosphate to form 1-acyl-sn-glycerol 3-phosphate (lysophosphatidic acid or LPA). Third, the enzyme 1-acyl-sn-glycerol-3-phosphate acyltransferase converts LPA into phosphatidic acid (PA or 1,2-diacyl-sn-glycerol 3-phosphate) by esterifying an acyl-group to the sn-2 position of the glycerol backbone. PA is then transferred to the inner mitochondrial membrane to continue cardiolipin synthesis. Fourth, magnesium-dependent phosphatidate cytidylyltransferase catalyzes the conversion of PA into CDP-diacylglycerol. Fifth, CDP-diacylglycerol--glycerol-3-phosphate 3-phosphatidyltransferase synthesizes phosphatidylglycerophosphate (PGP). Sixth, phosphatidylglycerophosphatase and protein-tyrosine phosphatase dephosphorylates PGP to form phosphatidylglycerol (PG). Last, cardiolipin synthase catalyzes the synthesis of cardiolipin by transferring a phosphatidyl group from a second CDP-diacylglycerol to PG. It requires a divalent metal cation cofactor. Newly synthesized cardiolipins undergo remodeling, a process carried out by the enzyme tafazzin. A mutated tafazzin gene disrupts this post-synthetic remodeling and causes Barth syndrome (BTHS), an X-linked human disease (PMID: 16973164). BTHS patients seem to lack acyl specificity and consequently, many potential cardiolipin species can exist (PMID: 16226238).

## Steps
1. NADH + Dihydroxyacetone phosphate + Hydrogen Ion => NAD + Glycerol 3-phosphate; catalysed by Glycerol-3-phosphate dehydrogenase [NAD(+)], cytoplasmic (GPD1)
2. Isotetradecanoyl-CoA + Glycerol 3-phosphate => Coenzyme A + LPA(i-14:0/0:0); catalysed by Glycerol-3-phosphate acyltransferase 1, mitochondrial (GPAM)
3. LPA(i-14:0/0:0) + Anteisotridecanoyl-CoA => Coenzyme A + PA(i-14:0/a-13:0); catalysed by 1-acyl-sn-glycerol-3-phosphate acyltransferase epsilon (AGPAT5)
4. Cytidine triphosphate + PA(i-14:0/a-13:0) => CDP-DG(i-14:0/a-13:0) + Pyrophosphate; catalysed by Phosphatidate cytidylyltransferase 2 (CDS2); EC 2.7.7.41
5. CDP-DG(i-14:0/a-13:0) + Glycerol 3-phosphate => Cytidine monophosphate + PGP(i-14:0/a-13:0); catalysed by CDP-diacylglycerol--glycerol-3-phosphate 3-phosphatidyltransferase, mitochondrial (PGS1); EC 2.7.8.5
6. Water + PGP(i-14:0/a-13:0) => PG(i-14:0/a-13:0) + Phosphate; catalysed by Phosphatidylglycerophosphatase and protein-tyrosine phosphatase 1 (PTPMT1)
7. PG(i-14:0/a-13:0) + CDP-DG(i-18:0/i-15:0) => Cytidine monophosphate + CL(i-14:0/a-13:0/i-18:0/i-15:0); catalysed by Cardiolipin synthase (CRLS1)

## Linked pathways
Glycolysis via Dihydroxyacetone phosphate

## Proteins
Phosphatidate cytidylyltransferase 2 (CDS2, O95674); Cardiolipin synthase (CRLS1, Q9UJA2); CDP-diacylglycerol--glycerol-3-phosphate 3-phosphatidyltransferase, mitochondrial (PGS1, Q32NB8); Glycerol-3-phosphate acyltransferase 1, mitochondrial (GPAM, Q9HCL2); Glycerol-3-phosphate dehydrogenase [NAD(+)], cytoplasmic (GPD1, P21695); Phosphatidylglycerophosphatase and protein-tyrosine phosphatase 1 (PTPMT1, Q8WUK0); 1-acyl-sn-glycerol-3-phosphate acyltransferase epsilon (AGPAT5, Q9NUQ2)

## Metabolites
Anteisotridecanoyl-CoA; CDP-DG(i-14:0/a-13:0); CDP-DG(i-18:0/i-15:0); CL(i-14:0/a-13:0/i-18:0/i-15:0); Coenzyme A; Cytidine monophosphate; Cytidine triphosphate; Dihydroxyacetone phosphate; Glycerol 3-phosphate; Hydrogen Ion; Isotetradecanoyl-CoA; LPA(i-14:0/0:0); NAD; NADH; PA(i-14:0/a-13:0); PG(i-14:0/a-13:0); PGP(i-14:0/a-13:0); Phosphate; Pyrophosphate; Water

## References
PMID 16678169, PMID 21173190, PMID 22409430, PMID 18238778, PMID 16460752, PMID 24549054, PMID 7772607, PMID 14702039, PMID 17974005